Thiamine metabolism in Helicobacter pylori PMSS1
Subsystem of 1431450.3 (emmamglass/PATHGENN), a genome-scale metabolic model of Helicobacter pylori PMSS1. It holds 10 reactions and 9 genes.
The model file names no subsystems; reactions are grouped by the subsystem or pathway that their identifiers have in BiGG, VMH, KEGG or MetaCyc, so a group may be only a fragment of its pathway.
Gene identifiers with a prefix, such as hpn:HPIN_01595, appear to be sequence matches in KEGG and can belong to other species.

reaction | equation | compartment | EC | gene rule | PMID
rxn27845_c: 1-Deoxy-D-Xylulose-5-Phosphate Synthase | H+ + Glyceraldehyde3-phosphate + Pyruvate -> CO2 + 1-deoxy-D-xylulose5-phosphate | cytosol | 2.2.1.7 | hpn:HPIN_01595 | -
rxn28046_c: Hydroxymethylpyrimidine Kinase (Phosphorylating) | Toxopyrimidine + ATP <-> ADP + H+ + 4-Amino-5-phosphomethyl-2-methylpyrimidine | cytosol | 2.7.1.49 | hcn:HPB14_02445 | -
rxn28109_c: Hydroxymethylpyrimidine Phosphokinase | 4-Amino-5-phosphomethyl-2-methylpyrimidine + ATP <-> 4-Amino-2-methyl-5-diphosphomethylpyrimidine + ADP | cytosol | 2.7.4.7 | hcn:HPB14_02445 | -
rxn29006_c: Tmp-Ppase | 4-Methyl-5--2-phosphoethyl-thiazole + H+ + 4-Amino-2-methyl-5-diphosphomethylpyrimidine <-> PPi + Thiamine phosphate | cytosol | 2.5.1.3 | hpb:HELPY_0512 | -
rxn38718_c: ATP:thiamin-phosphate phosphotransferase | Thiamine phosphate + ATP -> ADP + TPP | cytosol | 2.7.4.16 | vpr:Vpar_1042 | -
rxn32226_c: Thiamine Pyrophosphokinase | Thiamin + ATP <-> TPP + AMP + H+ | cytosol | 2.7.6.2 | hpb:HELPY_1267 or hpm:HPSJM_06470 | -
rxn31790_c: Thiamin Diphosphate Phosphohydrolase | H2O + TPP <-> Phosphate + H+ + Thiamine phosphate | cytosol | 3.6.1.15 | psuu:Psuf_007680 | -
rxn33098_c: Rxnqt-4191.D | H2O + Thiamine phosphate -> Phosphate + H+ + Thiamin | cytosol | 3.1.3.-, 3.1.3.100, 3.1.3.2 | psuu:Psuf_007680 | -
rxn32104_c: Thiamin Hydrolase | 4-Methyl-5--2-hydroxyethyl-thiazole + Toxopyrimidine -> H2O + Thiamin | cytosol | 3.5.99.2 | hpb:HELPY_1263 | -
rxn31983_c: Hydroxyethylthiazole Kinase | ATP + 4-Methyl-5--2-hydroxyethyl-thiazole <-> ADP + H+ + 4-Methyl-5--2-phosphoethyl-thiazole | cytosol | 2.7.1.50 | hpl:HPB8_1055 | -

Genes: hpn:HPIN_01595, hpb:HELPY_1267, hpm:HPSJM_06470, hcn:HPB14_02445, hpb:HELPY_1263, vpr:Vpar_1042, hpb:HELPY_0512, psuu:Psuf_007680, hpl:HPB8_1055